Cardiolipin Biosynthesis CL(14:0/15:0/15:0/i-18:0) (SMP0199355)

Organism: Homo sapiens
Category: Metabolite Pathway / Metabolic

Description:
Cardiolipin (CL) is an important component of the inner mitochondrial membrane where it constitutes about 20% of the total lipid composition. It is essential for the optimal function of numerous enzymes that are involved in mitochondrial energy metabolism (Wikipedia). Cardiolipin biosynthesis occurs mainly in the mitochondria, but there also exists an alternative synthesis route for CDP-diacylglycerol that takes place in the endoplasmic reticulum. This second route may supplement this pathway. All membrane-localized enzymes are coloured dark green in the image. First, dihydroxyacetone phosphate (or glycerone phosphate) from glycolysis is used by the cytosolic enzyme glycerol-3-phosphate dehydrogenase [NAD(+)] to synthesize sn-glycerol 3-phosphate. Second, the mitochondrial outer membrane enzyme glycerol-3-phosphate acyltransferase esterifies an acyl-group to the sn-1 position of sn-glycerol 3-phosphate to form 1-acyl-sn-glycerol 3-phosphate (lysophosphatidic acid or LPA). Third, the enzyme 1-acyl-sn-glycerol-3-phosphate acyltransferase converts LPA into phosphatidic acid (PA or 1,2-diacyl-sn-glycerol 3-phosphate) by esterifying an acyl-group to the sn-2 position of the glycerol backbone. PA is then transferred to the inner mitochondrial membrane to continue cardiolipin synthesis. Fourth, magnesium-dependent phosphatidate cytidylyltransferase catalyzes the conversion of PA into CDP-diacylglycerol. Fifth, CDP-diacylglycerol--glycerol-3-phosphate 3-phosphatidyltransferase synthesizes phosphatidylglycerophosphate (PGP). Sixth, phosphatidylglycerophosphatase and protein-tyrosine phosphatase dephosphorylates PGP to form phosphatidylglycerol (PG). Last, cardiolipin synthase catalyzes the synthesis of cardiolipin by transferring a phosphatidyl group from a second CDP-diacylglycerol to PG. It requires a divalent metal cation cofactor.

Reactions among these elements:
1. Dihydroxyacetone phosphate + NADH => Glycerol 3-phosphate + NAD; enzyme: Glycerol-3-phosphate dehydrogenase [NAD(+)], cytoplasmic (GPD1)
2. CDP-DG(14:0/15:0) + Glycerol 3-phosphate => PGP(14:0/15:0) + Cytidine monophosphate; enzyme: CDP-diacylglycerol--glycerol-3-phosphate 3-phosphatidyltransferase, mitochondrial
3. Tetradecanoyl-CoA  + Glycerol 3-phosphate => Coenzyme A + LysoPA(14:0/0:0); enzyme: Glycerol-3-phosphate acyltransferase (GPAM), glycerol-3-phosphate acyltransferase
4. LysoPA(14:0/0:0) + Pentadecanoyl-CoA => Coenzyme A + PA(14:0/15:0); enzyme: 1-Acyl-sn-glycerol-3-phosphate acyltransferase epsilon

Proteins:
Glycerol-3-phosphate dehydrogenase [NAD(+)], cytoplasmic (GPD1, P21695); 1-Acyl-sn-glycerol-3-phosphate acyltransferase epsilon (AGPAT5, Q9NUQ2); Phosphatidate cytidylyltransferase 2 (CDS2, O95674); CDP-diacylglycerol--glycerol-3-phosphate 3-phosphatidyltransferase, mitochondrial (PGS1, Q32NB8); Phosphatidylglycerophosphatase and protein-tyrosine phosphatase 1 (PTPMT1, Q8WUK0); Cardiolipin synthase (CRLS1, Q9UJA2); Glycerol-3-phosphate acyltransferase

Genes in the diagram:
GPAM

Metabolites:
CDP-DG(14:0/15:0); Coenzyme A; Cytidine monophosphate; Cytidine triphosphate; Dihydroxyacetone phosphate; Glycerol 3-phosphate; Hydrogen Ion; LysoPA(14:0/0:0); NAD; NADH; PA(14:0/15:0); Pentadecanoyl-CoA; PG(16:0/16:0); PGP(14:0/15:0); Phosphate; Pyrophosphate; Tetradecanoyl-CoA ; Water

References:
PMID 16678169, PMID 21173190, PMID 22409430, PMID 18238778, PMID 16460752, PMID 24549054, PMID 7772607, PMID 14702039, PMID 17974005